Organism: Rattus norvegicus
Category: Metabolic

Summary
A triglyceride (TG, triacylglycerol, TAG, or triacylglyceride) is an ester derived from glycerol and three fatty acids. Triglycerides are the main constituents of body fat in humans and other animals, as well as vegetable fat. They are also present in the blood to enable the bidirectional transference of adipose fat and blood glucose from the liver, and are a major component of human skin oils (Wikipedia). De novo biosynthesis of triglycerides is also known as the phosphatidic acid pathway, and it is mainly associated with the liver and adipose tissue. All membrane-localized enzymes are coloured dark green in the image. First, dihydroxyacetone phosphate (or glycerone phosphate) from glycolysis is used by the cytosolic enzyme glycerol-3-phosphate dehydrogenase [NAD(+)] to synthesize sn-glycerol 3-phosphate. Second, the mitochondrial outer membrane enzyme glycerol-3-phosphate acyltransferase esterifies an acyl-group to the sn-1 position of sn-glycerol 3-phosphate to form 1-acyl-sn-glycerol 3-phosphate (lysophosphatidic acid or LPA). The next three steps are localized to the endoplasmic reticulum membrane. The enzyme 1-acyl-sn-glycerol-3-phosphate acyltransferase converts LPA into phosphatidic acid (1,2-diacyl-sn-glycerol 3-phosphate) by esterifying an acyl-group to the sn-2 position of the glycerol backbone. Next, magnesium-dependent phosphatidate phosphatase catalyzes the conversion of phosphatidic acid into diacylglycerol. Last, the enzyme diacylglycerol O-acyltransferase synthesizes triacylglycerol from diacylglycerol and a fatty acyl-CoA.

Reactions and transport
1. NADH + Dihydroxyacetone phosphate + Hydrogen Ion => NAD + Glycerol 3-phosphate; enzyme: Glycerol-3-phosphate dehydrogenase [NAD(+)], cytoplasmic (Gpd1l)
2. Nonadecanoyl-CoA + Glycerol 3-phosphate => Coenzyme A + LPA(19:0/0:0); enzyme: Glycerol-3-phosphate acyltransferase 2, mitochondrial (Gpat2)
3. Transport: LPA(19:0/0:0) [Mitochondrial Outer Membrane] => LPA(19:0/0:0) [Endoplasmic Reticulum Membrane]
4. Heneicosanoyl-CoA + LPA(19:0/0:0) => Coenzyme A + PA(19:0/21:0); enzyme: 1-acylglycerol-3-phosphate O-acyltransferase 1
5. Water + PA(19:0/21:0) => DG(19:0/21:0/0:0) + Phosphate; enzyme: Lipin 2
6. DG(19:0/21:0/0:0) + Isotetradecanoyl-CoA => Coenzyme A + TG(19:0/21:0/i-14:0); enzyme: Diacylglycerol O-acyltransferase (Dgat1)

Linked pathways
Glycolysis via Dihydroxyacetone phosphate

Proteins
Glycerol-3-phosphate dehydrogenase [NAD(+)] (Gpd1l, D3ZAP9); Glycerol-3-phosphate acyltransferase 2, mitochondrial (Gpat2, D3ZI76); 1-acylglycerol-3-phosphate O-acyltransferase 1; Lipin 2; Diacylglycerol O-acyltransferase 1 (Dgat1, Q9ERM3)

Metabolites
Coenzyme A; DG(19:0/21:0/0:0); Dihydroxyacetone phosphate; Glycerol 3-phosphate; Heneicosanoyl-CoA; Hydrogen Ion; Isotetradecanoyl-CoA; LPA(19:0/0:0); NAD; NADH; Nonadecanoyl-CoA; PA(19:0/21:0); Phosphate; TG(19:0/21:0/i-14:0); Water

Pathway: De Novo Triacylglycerol Biosynthesis TG(19:0/21:0/i-14:0) (SMP0105236, PW106277)